Lreu_LR17 (Lactobacillus_reuteri_MM41A_GEM): Arginine and proline metabolism
Organism: Limosilactobacillus reuteri
14 reactions and 20 genes.
The model file names no subsystems; reactions are grouped by the subsystem or pathway that their identifiers have in BiGG, VMH, KEGG or MetaCyc, so a group may be only a fragment of its pathway.

1. 4 aminobutyrate transaminase (ABTA), EC 2.6.1.19
   4-Aminobutanoate + 2-Oxoglutarate → L-Glutamate + Succinic semialdehyde  (cytosol)
   Genes: DKZ25_04270

2. Acetylornithine transaminase (ACOTA), EC 2.6.1.11
   N2-Acetyl-L-ornithine + 2-Oxoglutarate ⇌ N-Acetyl-L-glutamate 5-semialdehyde + L-Glutamate  (cytosol)
   Genes: DKZ25_04270 or (DKZ25_05975 or DKZ25_04970)

3. Glutamate 5-kinase (GLU5K), EC 2.7.2.11
   ATP + L-Glutamate → ADP + L-Glutamate 5-phosphate  (cytosol)
   Genes: DKZ25_05130

4. Glutamate-5-semialdehyde dehydrogenase (G5SD), EC 1.2.1.41
   L-Glutamate 5-phosphate + H+ + NADPH → L-Glutamate 5-semialdehyde + NADP+ + Phosphate  (cytosol)
   Genes: DKZ25_05135

5. L-glutamate 5-semialdehyde dehydratase (spontaneous) (G5SADs)
   L-Glutamate 5-semialdehyde ⇌ 1-Pyrroline-5-carboxylate + H2O + H+  (cytosol)

6. Pyrroline-5-carboxylate reductase (P5CR), EC 1.5.1.2
   1-Pyrroline-5-carboxylate + 2 H+ + NADPH → NADP+ + L-Proline  (cytosol)
   Genes: DKZ25_05140

7. Succinate-semialdehyde dehydrogenase (NAD) (SSALx), EC 1.2.1.16, 1.2.1.24
   H2O + NAD+ + Succinic semialdehyde → 2 H+ + NADH + Succinate  (cytosol)
   Genes: DKZ25_05425

8. Succinate-semialdehyde dehydrogenase (NADP) (SSALy), EC 1.2.1.16, 1.2.1.79
   H2O + NADP+ + Succinic semialdehyde → 2 H+ + NADPH + Succinate  (cytosol)
   Genes: DKZ25_05425 or b2661_missing

9. Carbamoyl-phosphate synthase (glutamine-hydrolysing) (CBPS), EC 6.3.5.5
   2 ATP + L-Glutamine + H2O + Bicarbonate → 2 ADP + Carbamoyl phosphate + L-Glutamate + 2 H+ + Phosphate  (cytosol)
   Genes: ((DKZ25_10655 and DKZ25_10650) or (lp_0526_missing and lp_0527_missing)) or ((DKZ25_10655 and DKZ25_10650) or (DKZ25_09205 and DKZ25_09200))

10. Ornithine carbamoyltransferase (OCBT), EC 2.1.3.3
   Carbamoyl phosphate + L Ornithine ⇌ L-Citrulline + H+ + Phosphate  (cytosol)
   Genes: b4254_missing or DKZ25_09825

11. Argininosuccinate synthase (ARGSS), EC 6.3.4.5
   L-Aspartate + ATP + L-Citrulline → AMP + N(omega)-(L-Arginino)succinate + H+ + Diphosphate  (cytosol)
   Genes: DKZ25_06735

12. Argininosuccinate lyase (ARGSL), EC 4.3.2.1
   N(omega)-(L-Arginino)succinate ⇌ L-Arginine + Fumarate  (cytosol)
   Genes: DKZ25_06730

13. arginine deiminase (ARGDI), EC 3.5.3.6
   L-Arginine + H2O → L-Citrulline + Ammonium  (cytosol)
   Genes: DKZ25_06980

14. Methylthioadenosine nucleosidase (MTAN), EC 3.2.2.16, 3.2.2.9
   5-Methylthioadenosine + H2O → 5-Methylthio-D-ribose + Adenine  (cytosol)
   Genes: DKZ25_02800

Genes: DKZ25_04270, DKZ25_05975, DKZ25_04970, DKZ25_06980, DKZ25_06730, DKZ25_06735, DKZ25_10655, DKZ25_10650, lp_0526_missing, lp_0527_missing, DKZ25_09205, DKZ25_09200, DKZ25_05135, DKZ25_05130, DKZ25_02800, b4254_missing, DKZ25_09825, DKZ25_05140, DKZ25_05425, b2661_missing